One subsystem of blankName (saracardoso/Metabolic_Models), a genome-scale metabolic model of Homo sapiens: 4034 reactions and 586 genes (part 11 of 23).

1559. MAR00335
   ATP [cytosol] + H2O [cytosol] + lignocerate [cytosol] => ADP [cytosol] + H+ [cytosol] + lignocerate [extracellular] + Pi [cytosol]
   Genes: ABCA1
   Evidence: PMID 16858612
   MetaNetX MNXR105494 Closed in the default model.

1560. MAR08946, EC 6.2.1.-
   lignocerate [extracellular] + Na+ [extracellular] => lignocerate [cytosol] + Na+ [cytosol]
   Genes: SLC27A6 or SLC27A1 or SLC27A3 or SLC27A4
   MetaNetX MNXR99459 Closed in the default model.

1561. Lignocerate Transport by FATP
   ATP [cytosol] + CoA [cytosol] + lignocerate [extracellular] => AMP [cytosol] + PPi [cytosol] + tetracosanoyl-CoA [cytosol]
   Genes: SLC27A1 or SLC27A2

1562. MAR03019
   tetracosanoyl-CoA [cytosol] => tetracosanoyl-CoA [peroxisome]
   Genes: ABCD1 Closed in the default model.

1563. Transport of Lignocericyl Coenzyme A from Cytosol to Peroxisome.
   ATP [cytosol] + H2O [cytosol] + tetracosanoyl-CoA [cytosol] => ADP [cytosol] + H+ [cytosol] + Pi [cytosol] + tetracosanoyl-CoA [peroxisome]
   Genes: ABCD1 and ABCD2
   Evidence: PMID 17039367, 11248239, 18854420
   MetaNetX MNXR101061

1564. MAR00396
   linoleate [extracellular] => linoleate [cytosol]
   Genes: SLC27A6 or FABP3 or SLC27A1 or CD36 or SLC27A3 or FABP2 or FABP1 or FABP7 or FABP5 or SLC27A4 or FABP6 or FABP4 or FABP12 or FABP9
   Evidence: PMID 12883891, 12856180, 11023036, 1554704, 18021224, 4553030, 793184, 8725559, 8781017, 12739169
   MetaNetX MNXR101107 Closed in the default model.

1565. MAR00399
   ATP [cytosol] + H2O [cytosol] + linoleate [cytosol] => ADP [cytosol] + H+ [cytosol] + linoleate [extracellular] + Pi [cytosol]
   Genes: ABCA1
   Evidence: PMID 16858612
   MetaNetX MNXR105490 Closed in the default model.

1566. Uptake of Linoleic Acid
   ATP [cytosol] + CoA [cytosol] + linoleate [extracellular] => AMP [cytosol] + linoleoyl-CoA [cytosol] + PPi [cytosol]
   Genes: SLC27A4
   Evidence: PMID 10518211, 20086080, 12856180, 26635907
   MetaNetX MNXR101075

1567. MAR03013
   ATP [cytosol] + H2O [cytosol] + linoleoyl-CoA [cytosol] => ADP [cytosol] + H+ [cytosol] + linoleoyl-CoA [peroxisome] + Pi [cytosol]
   Genes: IDH3G or PDZD4 or ABCD1 or SLC6A8 or PNCK or DUSP9 or SSR4 or SRPK3 or BCAP31 or PLXNB3 or L1CAM
   Evidence: PMID 18619829
   MetaNetX MNXR106314

1568. Transport Reaction, EC 2.3.1.15
   linoleoyl-CoA [cytosol] => linoleoyl-CoA [endoplasmic reticulum]
   Evidence: PMID 17466261
   MetaNetX MNXR105455 Closed in the default model.

1569. MAR00236
   margaric acid [extracellular] => margaric acid [cytosol]
   Genes: SLC27A6 or FABP3 or SLC27A1 or CD36 or SLC27A3 or FABP2 or FABP1 or FABP7 or FABP5 or SLC27A4 or FABP6 or FABP4 or FABP12 or FABP9

1570. MAR00239
   ATP [cytosol] + H2O [cytosol] + margaric acid [cytosol] => ADP [cytosol] + H+ [cytosol] + margaric acid [extracellular] + Pi [cytosol]
   Genes: ABCA1 Closed in the default model.

1571. MAR00304
   mead acid [extracellular] => mead acid [cytosol]
   Genes: SLC27A6 or FABP3 or SLC27A1 or CD36 or SLC27A3 or FABP2 or FABP1 or FABP7 or FABP5 or SLC27A4 or FABP6 or FABP4 or FABP12 or FABP9

1572. MAR00307
   ATP [cytosol] + H2O [cytosol] + mead acid [cytosol] => ADP [cytosol] + H+ [cytosol] + mead acid [extracellular] + Pi [cytosol]
   Genes: ABCA1 Closed in the default model.

1573. MAR00195
   myristic acid [extracellular] => myristic acid [cytosol]
   Genes: SLC27A6 or FABP3 or SLC27A1 or CD36 or SLC27A3 or FABP2 or FABP1 or FABP7 or FABP5 or SLC27A4 or FABP6 or FABP4 or FABP12 or FABP9
   Evidence: PMID 12856180, 12883891, 11023036, 1554704, 18021224, 4553030, 793184, 8725559, 8781017, 12739169 Closed in the default model.

1574. MAR00198
   ATP [cytosol] + H2O [cytosol] + myristic acid [cytosol] => ADP [cytosol] + H+ [cytosol] + myristic acid [extracellular] + Pi [cytosol]
   Genes: ABCA1
   Evidence: PMID 16858612
   MetaNetX MNXR105500 Closed in the default model.

1575. Uptake of Hexadecanoate
   ATP [cytosol] + CoA [cytosol] + myristic acid [extracellular] => AMP [cytosol] + myristoyl-CoA [cytosol] + PPi [cytosol]
   Evidence: PMID 10518211, 20086080, 12856180, 26635907
   MetaNetX MNXR104970

1576. MAR00017
   SMCFA-blood-pool => 0.125 butyrate + 0.125 decanoic acid + 0.125 heptylic acid + 0.125 hexanoic acid + 0.125 nonanoic acid + 0.125 octanoic acid + 0.125 undecylic acid + 0.125 valeric acid  (extracellular) Closed in the default model.

1577. MAR00179
   decanoic acid [extracellular] => decanoic acid [cytosol]
   Genes: SLC27A6 or FABP3 or SLC27A1 or CD36 or SLC27A3 or FABP2 or FABP1 or FABP7 or FABP5 or SLC27A4 or FABP6 or FABP4 or FABP12 or FABP9
   Evidence: PMID 12856180, 12883891, 11023036, 1554704, 18021224, 4553030, 793184, 8725559, 8781017, 12739169 Closed in the default model.

1578. ATP-Binding Cassette (ABC) Tcdb:3.A.1.211.1, EC 1.3.1.27
   ATP [cytosol] + decanoic acid [cytosol] + H2O [cytosol] => ADP [cytosol] + decanoic acid [extracellular] + H+ [cytosol] + Pi [cytosol]
   Genes: ABCA1
   Evidence: PMID 16858612
   MetaNetX MNXR105498

1579. MAR00170
   heptylic acid [extracellular] => heptylic acid [cytosol]
   Genes: SLC27A6 or FABP3 or SLC27A1 or CD36 or SLC27A3 or FABP2 or FABP1 or FABP7 or FABP5 or SLC27A4 or FABP6 or FABP4 or FABP12 or FABP9 Closed in the default model.

1580. MAR00167
   hexanoic acid [extracellular] <=> hexanoic acid [cytosol]
   Genes: SLC27A6 or FABP3 or SLC27A1 or CD36 or SLC27A3 or FABP2 or FABP1 or FABP7 or FABP5 or SLC27A4 or FABP6 or FABP4 or FABP12 or FABP9

1581. MAR00176
   nonanoic acid [extracellular] => nonanoic acid [cytosol]
   Genes: SLC27A6 or FABP3 or SLC27A1 or CD36 or SLC27A3 or FABP2 or FABP1 or FABP7 or FABP5 or SLC27A4 or FABP6 or FABP4 or FABP12 or FABP9 Closed in the default model.

1582. MAR00173
   octanoic acid [extracellular] <=> octanoic acid [cytosol]
   Genes: SLC27A6 or FABP3 or SLC27A1 or CD36 or SLC27A3 or FABP2 or FABP1 or FABP7 or FABP5 or SLC27A4 or FABP6 or FABP4 or FABP12 or FABP9

1583. MAR00183
   undecylic acid [extracellular] => undecylic acid [cytosol]
   Genes: SLC27A6 or FABP3 or SLC27A1 or CD36 or SLC27A3 or FABP2 or FABP1 or FABP7 or FABP5 or SLC27A4 or FABP6 or FABP4 or FABP12 or FABP9 Closed in the default model.

1584. MAR00164
   valeric acid [extracellular] <=> valeric acid [cytosol]
   Genes: SLC27A6 or FABP3 or SLC27A1 or CD36 or SLC27A3 or FABP2 or FABP1 or FABP7 or FABP5 or SLC27A4 or FABP6 or FABP4 or FABP12 or FABP9

1585. MAR00440
   phytanic acid [extracellular] => phytanic acid [cytosol]

1586. MAR03478
   phytanic acid [cytosol] => phytanic acid [peroxisome]

1587. MAR00470
   ATP [cytosol] + bile-PC pool [cytosol] + H2O [cytosol] => ADP [cytosol] + bile-PC pool [extracellular] + H+ [cytosol] + Pi [cytosol]
   Genes: ABCB4
   Evidence: PMID 12663868, 16622704, 17404808
   MetaNetX MNXR102419 Closed in the default model.

1588. MAR00770
   glucosylceramide pool [cytosol] <=> glucosylceramide pool [extracellular]
   Genes: GLTP

1589. Endocytosis of Glucosylceramide
   ATP [Golgi apparatus] + glucosylceramide pool [extracellular] + H2O [Golgi apparatus] => ADP [Golgi apparatus] + glucosylceramide pool [Golgi apparatus] + H+ [Golgi apparatus] + Pi [Golgi apparatus] Closed in the default model.

1590. MAR08146
   glucosylceramide pool [cytosol] <=> glucosylceramide pool [Golgi apparatus]
   Genes: CERT1
   MetaNetX MNXR96646

1591. Vesicle Transport of Glucosylceramide from Golgi to Extracellular
   glucosylceramide pool [Golgi apparatus] => glucosylceramide pool [extracellular] Closed in the default model.

1592. Endocytosis of Glucosylceramide
   ATP [lysosome] + glucosylceramide pool [extracellular] + H2O [lysosome] => ADP [lysosome] + glucosylceramide pool [lysosome] + H+ [lysosome] + Pi [lysosome] Closed in the default model.

1593. MAR00782
   sphingosine-1-phosphate [cytosol] <=> sphingosine-1-phosphate [extracellular]
   MetaNetX MNXR100152

1594. MAR03858
   D-lactate [extracellular] + H+ [extracellular] => D-lactate [cytosol] + H+ [cytosol]
   Genes: SLC16A8 or SLC16A6 or SLC16A7 or SLC16A3 or SLC16A1 or SLC16A4 or SLC16A5

1595. MAR08513
   D-lactate [cytosol] + H+ [cytosol] <=> D-lactate [mitochondria] + H+ [mitochondria]
   Genes: SLC16A1
   MetaNetX MNXR97503

1596. MAR03959
   O2- [cytosol] <=> O2- [extracellular]
   MetaNetX MNXR102089

1597. MAR03964
   ATP + H2O => ADP + H+ + Pi  (cytosol)
   Rhea 13066, 13065; KEGG R00086 Closed in the default model.

1598. MAR04062
   pyridoxal [cytosol] <=> pyridoxal [extracellular]
   Evidence: PMID 14977409, 4469603
   Rhea 28465, 28462; MetaNetX MNXR103370

1599. MAR04063
   pyridoxal-phosphate [cytosol] <=> pyridoxal-phosphate [extracellular]
   Evidence: PMID 14977409
   MetaNetX MNXR103359

1600. MAR04249
   xanthurenate [cytosol] <=> xanthurenate [extracellular]
   Evidence: PMID 18124509, 6027578
   MetaNetX MNXR105432

1601. MAR04432
   methylimidazoleacetic acid [cytosol] <=> methylimidazoleacetic acid [extracellular]
   MetaNetX MNXR94920

1602. MAR04847
   adenine [cytosol] <=> adenine [extracellular]
   Genes: SLC29A2
   Evidence: PMID 12838422, 168203, 3728675, 8438778, 12006583, 14747464, 16595656, 17187757, 17279066, 6778226, 7479738, 7419607, 1260500
   MetaNetX MNXR95445

1603. MAR04848
   hypoxanthine [cytosol] <=> hypoxanthine [extracellular]
   Genes: SLC29A2
   Evidence: PMID 12838422, 168203, 3728675, 8438778, 12006583, 14747464, 16595656, 17187757, 17279066, 6778226, 7479738, 7419607, 1260500
   MetaNetX MNXR100749

1604. MAR04873
   NH3 [cytosol] => NH3 [extracellular]
   Genes: RHAG
   Evidence: PMID 3888072
   MetaNetX MNXR101951 Closed in the default model.

1605. MAR04882
   uracil [cytosol] <=> uracil [extracellular]
   Genes: SLC29A2
   Evidence: PMID 12838422, 168203, 3728675, 8438778, 12006583, 14747464, 16595656, 17187757, 17279066, 6778226, 7479738, 7419607, 1260500
   Rhea 27320, 27318; MetaNetX MNXR105147

1606. MAR04885
   H2O [cytosol] => H2O [extracellular]
   Genes: AQP6 or SLC5A1 or AQP8 or AQP10 or AQP5 or AQP7 or AQP3 or AQP2 or AQP4 or AQP1 or AQP7B
   Evidence: PMID 3888072, 4684694
   Rhea 29670, 29667; MetaNetX MNXR98641 Closed in the default model.

1607. MAR04896
   O2 [cytosol] => O2 [extracellular]
   MetaNetX MNXR102090 Closed in the default model.

1608. MAR04910
   3 Na+ [extracellular] + Pi [extracellular] => 3 Na+ [cytosol] + Pi [cytosol]
   Genes: SLC17A2 or SLC17A3 or SLC17A1 or SLC34A1 or SLC17A4 or SLC34A2
   Evidence: PMID 12750889, 12759754, 12806205, 12811560
   MetaNetX MNXR102874 Closed in the default model.

1609. MAR04911
   3 Na+ [extracellular] + 2 Pi [extracellular] => 3 Na+ [cytosol] + 2 Pi [cytosol]
   Genes: SLC20A1 or SLC20A2
   MetaNetX MNXR102875 Closed in the default model.

1610. MAR04912
   2 Na+ [extracellular] + Pi [extracellular] => 2 Na+ [cytosol] + Pi [cytosol]
   Genes: SLC20A1 or SLC20A2 or SLC34A3
   MetaNetX MNXR102876 Closed in the default model.

1611. MAR04919
   CO2 [cytosol] <=> CO2 [extracellular]
   Evidence: PMID 3888072, 911815
   MetaNetX MNXR96810

1612. MAR04938
   3 Na+ [extracellular] + succinate [extracellular] => 3 Na+ [cytosol] + succinate [cytosol]
   Genes: SLC13A3
   Evidence: PMID 12739168, 12915942
   MetaNetX MNXR104625 Closed in the default model.

1613. MAR04939
   2 Na+ [extracellular] + succinate [extracellular] => 2 Na+ [cytosol] + succinate [cytosol]
   Genes: SLC13A2
   MetaNetX MNXR104624

1614. MAR04947
   UTP [cytosol] <=> UTP [extracellular]
   Evidence: PMID 179827, 9305892
   MetaNetX MNXR105176

1615. MAR04948
   acetaldehyde [cytosol] <=> acetaldehyde [extracellular]
   MetaNetX MNXR95212

1616. MAR04949
   urea [cytosol] <=> urea [extracellular]
   Genes: AQP9 or SLC14A2 or SLC14A1
   Evidence: PMID 10505683, 10747366, 11546670, 12571750, 12856182, 8514890, 9124577
   Rhea 32802, 32799; MetaNetX MNXR105156

1617. MAR04969
   nicotinamide [cytosol] <=> nicotinamide [extracellular]
   Evidence: PMID 17928533
   MetaNetX MNXR101918

1618. MAR04980
   thymine [cytosol] <=> thymine [extracellular]
   Genes: SLC29A2
   Evidence: PMID 12838422, 168203, 3728675, 8438778, 12006583, 14747464, 16595656, 17187757, 17279066, 6778226, 7479738, 7419607, 1260500
   MetaNetX MNXR104853

1619. MAR04985
   guanine [cytosol] => guanine [extracellular]
   Genes: SLC29A2
   Evidence: PMID 12838422, 168203, 3728675, 8438778, 12006583, 14747464, 16595656, 17187757, 17279066, 6778226, 7479738, 7419607, 1260500
   MetaNetX MNXR100465 Closed in the default model.

1620. MAR04990
   H2S [cytosol] <=> H2S [extracellular]
   MetaNetX MNXR105404

1621. MAR04993
   pyridoxine [cytosol] <=> pyridoxine [extracellular]
   Evidence: PMID 14977409
   Rhea 28473, 28470; MetaNetX MNXR103364

1622. MAR04994
   spermidine [cytosol] <=> spermidine [extracellular]
   Genes: SLC22A1
   Evidence: PMID 1526979
   Rhea 35042, 35039; MetaNetX MNXR104495

1623. MAR04996
   glucosamine [extracellular] => glucosamine [cytosol]
   Genes: SLC2A1 or SLC2A2 or SLC2A4
   Evidence: PMID 12750891
   MetaNetX MNXR100035

1624. MAR05000
   ethanol [cytosol] <=> ethanol [extracellular]
   Rhea 35270, 35267; MetaNetX MNXR97980

1625. MAR05002
   ribitol [cytosol] <=> ribitol [extracellular]
   Evidence: PMID 15234337
   MetaNetX MNXR103438

1626. MAR05005
   bilirubin [extracellular] + Na+ [extracellular] => bilirubin [cytosol] + Na+ [cytosol]
   Genes: CP
   Evidence: PMID 11023036, 1554704, 18021224, 4553030, 8725559
   MetaNetX MNXR105407 Closed in the default model.

1627. MAR05009
   NO [cytosol] <=> NO [extracellular]
   MetaNetX MNXR101998

1628. MAR05010
   pyridoxamine [cytosol] <=> pyridoxamine [extracellular]
   Evidence: PMID 14977409
   Rhea 28469, 28466; MetaNetX MNXR103358

1629. MAR05011
   methylglyoxal [cytosol] <=> methylglyoxal [extracellular]
   MetaNetX MNXR101755

1630. MAR05020
   D-3-amino-isobutanoate [cytosol] => D-3-amino-isobutanoate [extracellular]

1631. MAR05023
   NH4+ [cytosol] => NH4+ [extracellular]
   Genes: RHAG
   Rhea 28750, 28747; MetaNetX MNXR101951 Closed in the default model.

1632. MAR05198
   albumin [cytosol] => albumin [extracellular]
   Evidence: PMID 15843442, 2396980, 3578517, 9160046 Closed in the default model.

1633. MAR05197
   albumin [extracellular] => albumin [lysosome]
   Evidence: PMID 15843442, 2396980, 3578517, 9160046 Closed in the default model.

1634. MAR05200
   antichymotrypsin [cytosol] => antichymotrypsin [extracellular] Closed in the default model.

1635. MAR05199
   antichymotrypsin [extracellular] => antichymotrypsin [lysosome] Closed in the default model.

1636. MAR05202
   antitrypsin [cytosol] <=> antitrypsin [extracellular]
   Evidence: PMID 12023832, 15843442, 2396980, 3578517, 7544533, 9160046

1637. MAR05201
   antitrypsin [extracellular] => antitrypsin [lysosome]
   Evidence: PMID 12023832, 15843442, 2396980, 3578517, 7544533, 9160046 Closed in the default model.

1638. MAR05206
   apoA1 [cytosol] => apoA1 [extracellular]
   Evidence: PMID 15976321, 16680030
   MetaNetX MNXR105391 Closed in the default model.

1639. MAR05204
   apoA1 [extracellular] => apoA1 [lysosome]
   Evidence: PMID 12006608 Closed in the default model.

1640. MAR05213
   fibrinogen [cytosol] => fibrinogen [extracellular]
   Evidence: PMID 10766195, 11460506, 18676163, 2695254 Closed in the default model.

1641. MAR05212
   fibrinogen [extracellular] => fibrinogen [lysosome]
   Evidence: PMID 10766195, 11460506, 18676163, 2695254 Closed in the default model.

1642. MAR05215
   haptoglobin [cytosol] => haptoglobin [extracellular] Closed in the default model.

1643. MAR05214
   haptoglobin [extracellular] => haptoglobin [lysosome] Closed in the default model.

1644. MAR05216
   plasminogen [cytosol] => plasminogen [extracellular] Closed in the default model.

1645. MAR05217
   plasminogen [extracellular] => plasminogen [lysosome] Closed in the default model.

1646. MAR05219
   prothrombin [cytosol] => prothrombin [extracellular] Closed in the default model.

1647. MAR05218
   prothrombin [extracellular] => prothrombin [lysosome] Closed in the default model.

1648. MAR05221
   MAM00186c [cytosol] => MAM00186s [extracellular] Closed in the default model.

1649. MAR05220
   MAM00186s [extracellular] => MAM00186l [lysosome] Closed in the default model.

1650. MAR05231
   LPL [cytosol] => LPL [extracellular] Closed in the default model.

1651. MAR05232
   HDL remnant [extracellular] => HDL remnant [lysosome] Closed in the default model.

1652. MAR05236
   HDL [endoplasmic reticulum] => HDL [extracellular] Closed in the default model.

1653. MAR05237
   LDL remnant [extracellular] => LDL remnant [lysosome]

1654. MAR05240
   LDL [endoplasmic reticulum] => LDL [extracellular] Closed in the default model.

1655. MAR05246
   chylomicron remnant [extracellular] => chylomicron remnant [lysosome]
   Genes: LDLR Closed in the default model.

1656. MAR05295, EC 3.6.3.9
   ATP [cytosol] + H2O [cytosol] + K+ [extracellular] + Na+ [cytosol] => ADP [cytosol] + H+ [cytosol] + K+ [cytosol] + Na+ [extracellular] + Pi [cytosol]
   Genes: (ATP1B4 and FXYD2 and ATP1A1) or (ATP1A2 and ATP1B2 and FXYD2) or (ATP1A2 and ATP1B3 and FXYD2) or (ATP1B4 and ATP1A3 and FXYD2) or (ATP1A3 and FXYD2 and ATP1B1) or (ATP1A3 and ATP1B2 and FXYD2) or (ATP1B3 and ATP1A3 and FXYD2) or (ATP1B4 and ATP1A4 and FXYD2) or (ATP1A4 and FXYD2 and ATP1B1) or (ATP1B2 and ATP1A4 and FXYD2) or (ATP1B3 and ATP1A4 and FXYD2) or (FXYD2 and ATP1B1 and ATP1A1) or (ATP1B2 and FXYD2 and ATP1A1) or (ATP1B3 and FXYD2 and ATP1A1) or (ATP1A2 and ATP1B4 and FXYD2) or (ATP1A2 and FXYD2 and ATP1B1)
   Evidence: PMID 2835623, 6258180 Closed in the default model.

1657. MAR05296
   methanol [cytosol] <=> methanol [extracellular]
   Rhea 34874, 34871; MetaNetX MNXR101464

1658. MAR05303
   ATP [cytosol] <=> ATP [extracellular]
   Evidence: PMID 10913128, 11147574, 11557556, 12269403, 14613890, 15210701, 15958381, 17124168, 179827, 18697206, 3031070, 3244197, 9305892
   MetaNetX MNXR96140

1659. MAR05413
   H+ [extracellular] + Pi [extracellular] => H+ [cytosol] + Pi [cytosol]
   Genes: SLC20A1 or SLC20A2
   Rhea 29941, 29939; MetaNetX MNXR102872 Closed in the default model.

1660. MAR05429
   ATP [cytosol] + H2O [cytosol] + 2 K+ [extracellular] + 3 Na+ [cytosol] => ADP [cytosol] + H+ [cytosol] + 2 K+ [cytosol] + 3 Na+ [extracellular] + Pi [cytosol]
   Genes: (ATP1B4 and FXYD2 and ATP1A1) or (ATP1A2 and ATP1B2 and FXYD2) or (ATP1A2 and ATP1B3 and FXYD2) or (ATP1B4 and ATP1A3 and FXYD2) or (ATP1A3 and FXYD2 and ATP1B1) or (ATP1A3 and ATP1B2 and FXYD2) or (ATP1B3 and ATP1A3 and FXYD2) or (ATP1B4 and ATP1A4 and FXYD2) or (ATP1A4 and FXYD2 and ATP1B1) or (ATP1B2 and ATP1A4 and FXYD2) or (ATP1B3 and ATP1A4 and FXYD2) or (FXYD2 and ATP1B1 and ATP1A1) or (ATP1B2 and FXYD2 and ATP1A1) or (ATP1B3 and FXYD2 and ATP1A1) or (ATP1A2 and ATP1B4 and FXYD2) or (ATP1A2 and FXYD2 and ATP1B1)
   MetaNetX MNXR102073 Closed in the default model.

1661. MAR05430
   H+ [cytosol] + Na+ [extracellular] => H+ [extracellular] + Na+ [cytosol]
   Genes: SLC9A3 or SLC9A1 or SLC9A2 or SLC9A5 or SLC9A4 or SLC9A9
   MetaNetX MNXR101803 Closed in the default model.

1662. MAR05433
   K+ [cytosol] => K+ [extracellular]
   Genes: (ABCC8 and KCNJ8) or (ABCC9 and KCNJ8) or (ABCC8 and KCNJ11) or (ABCC9 and KCNJ11)
   MetaNetX MNXR100950 Closed in the default model.

1663. MAR05435
   2 Na+ [extracellular] + taurolithocholate [extracellular] => 2 Na+ [cytosol] + taurolithocholate [cytosol]
   Genes: SLC10A1 or SLC10A2
   Evidence: PMID 11076396, 11819755, 17404808, 6384004
   MetaNetX MNXR105481 Closed in the default model.

1664. MAR05436
   glycolithocholate [extracellular] + 2 Na+ [extracellular] => glycolithocholate [cytosol] + 2 Na+ [cytosol]
   Genes: SLC10A1 or SLC10A2
   Evidence: PMID 11076396, 11819755, 17404808, 6384004
   MetaNetX MNXR105482

1665. MAR05437
   2 Na+ [extracellular] + tauroursodeoxycholate [extracellular] => 2 Na+ [cytosol] + tauroursodeoxycholate [cytosol]
   Genes: SLC10A1 or SLC10A2
   Evidence: PMID 11076396, 11819755, 17404808, 6384004
   MetaNetX MNXR105483 Closed in the default model.

1666. MAR05438
   glycoursodeoxycholate [extracellular] + 2 Na+ [extracellular] => glycoursodeoxycholate [cytosol] + 2 Na+ [cytosol]
   Genes: SLC10A1 or SLC10A2
   Evidence: PMID 11076396, 11819755, 17404808, 6384004
   MetaNetX MNXR105484 Closed in the default model.

1667. MAR05440
   bilirubin [extracellular] => bilirubin [cytosol]
   Evidence: PMID 12883891, 12856180, 11023036, 1554704, 18021224, 4553030, 793184, 8725559, 8781017, 12739169
   MetaNetX MNXR96262 Closed in the default model.

1668. MAR05993
   citrate [extracellular] + H+ [extracellular] => citrate [cytosol] + H+ [cytosol]
   Rhea 32125, 32123; MetaNetX MNXR96746 Closed in the default model.

1669. MAR05994
   citrate [extracellular] + Na+ [extracellular] => citrate [cytosol] + Na+ [cytosol]
   Genes: SLC13A2 or SLC13A5
   MetaNetX MNXR96748 Closed in the default model.

1670. MAR05995
   citrate [extracellular] + 2 Na+ [extracellular] => citrate [cytosol] + 2 Na+ [cytosol]
   Genes: SLC13A2
   MetaNetX MNXR96749 Closed in the default model.

1671. MAR05996
   citrate [extracellular] + 3 Na+ [extracellular] => citrate [cytosol] + 3 Na+ [cytosol]
   Genes: SLC7A6 or SLC13A3
   Evidence: PMID 12739168, 12915942 Closed in the default model.

1672. MAR05997
   citrate [extracellular] + 4 Na+ [extracellular] => citrate [cytosol] + 4 Na+ [cytosol]
   Genes: SLC13A5
   Evidence: PMID 12915942
   MetaNetX MNXR96751

1673. MAR06057
   Na+ [extracellular] + Pi [extracellular] => Na+ [cytosol] + Pi [cytosol]
   Genes: SLC17A1
   Evidence: PMID 12811560
   MetaNetX MNXR102849 Closed in the default model.

1674. MAR06247
   prostaglandin F2alpha [extracellular] => prostaglandin F2alpha [cytosol]
   Genes: SLC22A2 or SLC22A3 or SLCO2A1 or SLC22A1
   Evidence: PMID 12883891, 12856180, 11023036, 1554704, 18021224, 4553030, 793184, 8725559, 8781017, 12739169
   Rhea 50989, 50988

1675. MAR06252
   20-hydroxy-arachidonate [cytosol] => 20-hydroxy-arachidonate [extracellular]
   Evidence: PMID 12883891, 12856180, 11023036, 1554704, 18021224, 4553030, 793184, 8725559, 8781017, 12739169
   MetaNetX MNXR106235 Closed in the default model.

1676. MAR06266
   prostaglandin D2 [extracellular] => prostaglandin D2 [cytosol]
   Genes: SLCO2A1
   Evidence: PMID 12883891, 12856180, 11023036, 1554704, 18021224, 4553030, 793184, 8725559, 8781017, 12739169
   Rhea 50977, 50976; MetaNetX MNXR106245 Closed in the default model.

1677. MAR06406
   ATP [cytosol] + H2O [cytosol] + lipoic acid [extracellular] + 2 Na+ [extracellular] => ADP [cytosol] + H+ [cytosol] + lipoic acid [cytosol] + 2 Na+ [cytosol] + Pi [cytosol]
   Genes: SLC5A6
   Evidence: PMID 16415531
   MetaNetX MNXR101093

1678. MAR06424
   alpha-tocotrienol [cytosol] <=> alpha-tocotrienol [extracellular]
   MetaNetX MNXR96147

1679. MAR06439
   gamma-tocotrienol [extracellular] => gamma-tocotrienol [cytosol] Closed in the default model.

1680. MAR06440
   gamma-tocotrienol [cytosol] => gamma-tocotrienol [endoplasmic reticulum] Closed in the default model.

1681. MAR06462
   gamma-tocopherol [cytosol] <=> gamma-tocopherol [extracellular]

1682. MAR06474
   alpha-tocopherol [cytosol] <=> alpha-tocopherol [extracellular]
   Genes: NPC1L1 and SCARB1
   MetaNetX MNXR96146

1683. MAR06512
   FAD [cytosol] <=> FAD [extracellular]
   Genes: MTREX or PHPT1 or MTMR1 or PLPP1 or TRNT1 or MTMR2 or SGPP1 or MTMR6 or PLPP2 or PLPP3 or SGPP2
   Evidence: PMID 14977409, 17466261
   MetaNetX MNXR99217

1684. MAR06516
   hydrogen-cyanide [cytosol] <=> hydrogen-cyanide [extracellular]
   MetaNetX MNXR96957

1685. MAR06628
   retinol [extracellular] => retinol [cytosol]
   Genes: (RBP1 and STRA6 and RBP4) or (RBP2 and STRA6 and RBP4)

1686. MAR06629
   retinol [cytosol] <=> retinol [endoplasmic reticulum]

1687. MAR07109
   benzo[a]pyrene [extracellular] => benzo[a]pyrene [cytosol]

1688. MAR07111
   naphthalene [extracellular] => naphthalene [cytosol]

1689. MAR07113
   aflatoxin B1 [extracellular] => aflatoxin B1 [cytosol]

1690. MAR07115
   trichloroethene [extracellular] => trichloroethene [cytosol]

1691. MAR07117
   bromobenzene [extracellular] => bromobenzene [cytosol]

1692. MAR07119
   7,12-dimethylbenz[a]anthracene [extracellular] => 7,12-dimethylbenz[a]anthracene [cytosol]

1693. MAR07121
   4-(n-nitrosomethylamino)-1-(3-pyridyl)-1-butanone [extracellular] => 4-(n-nitrosomethylamino)-1-(3-pyridyl)-1-butanone [cytosol]

1694. MAR07123
   1-nitronaphthalene [extracellular] => 1-nitronaphthalene [cytosol]

1695. MAR07125
   1,1-dichloroethylene [extracellular] => 1,1-dichloroethylene [cytosol]

1696. MAR07127
   1,2-dibromoethane [extracellular] => 1,2-dibromoethane [cytosol]

1697. MAR07223
   heparan sulfate proteoglycan [Golgi apparatus] => heparan sulfate proteoglycan [extracellular]
   MetaNetX MNXR100739

1698. MAR07224
   heparan sulfate proteoglycan [extracellular] => heparan sulfate proteoglycan [lysosome]
   MetaNetX MNXR100739

1699. MAR07253
   xylitol [cytosol] <=> xylitol [extracellular]
   MetaNetX MNXR105264

1700. MAR07372
   keratan sulfate I [Golgi apparatus] => keratan sulfate I [extracellular]
   MetaNetX MNXR100945 Closed in the default model.

1701. MAR07374
   keratan sulfate I [extracellular] => keratan sulfate I [lysosome]
   MetaNetX MNXR100945

1702. MAR07453
   keratan sulfate II (core 2-linked) [Golgi apparatus] => keratan sulfate II (core 2-linked) [extracellular]
   MetaNetX MNXR100943 Closed in the default model.

1703. MAR07454
   keratan sulfate II (core 2-linked) [extracellular] => keratan sulfate II (core 2-linked) [lysosome]
   MetaNetX MNXR100943

1704. MAR07482
   keratan sulfate II (core 4-linked) [Golgi apparatus] => keratan sulfate II (core 4-linked) [extracellular]
   MetaNetX MNXR100944 Closed in the default model.

1705. MAR07483
   keratan sulfate II (core 4-linked) [extracellular] => keratan sulfate II (core 4-linked) [lysosome]
   MetaNetX MNXR100944

1706. MAR07499
   chondroitin sulfate A (GalNAc4S-GlcA) proteoglycan [Golgi apparatus] => chondroitin sulfate A (GalNAc4S-GlcA) proteoglycan [extracellular]
   Genes: SLC29A2
   MetaNetX MNXR96930

1707. MAR07500
   chondroitin sulfate A (GalNAc4S-GlcA) proteoglycan [extracellular] => chondroitin sulfate A (GalNAc4S-GlcA) proteoglycan [lysosome]
   MetaNetX MNXR96930

1708. MAR07511
   chondroitin sulfate B - dermatan sulfate (IdoA2S-GalNAc4S) proteoglycan [Golgi apparatus] => chondroitin sulfate B - dermatan sulfate (IdoA2S-GalNAc4S) proteoglycan [extracellular]
   MetaNetX MNXR96931 Closed in the default model.

1709. MAR07512
   chondroitin sulfate B - dermatan sulfate (IdoA2S-GalNAc4S) proteoglycan [extracellular] => chondroitin sulfate B - dermatan sulfate (IdoA2S-GalNAc4S) proteoglycan [lysosome]
   MetaNetX MNXR96931

1710. MAR07523
   chondroitin sulfate C (GalNAc6S-GlcA) proteoglycan [Golgi apparatus] => chondroitin sulfate C (GalNAc6S-GlcA) proteoglycan [extracellular]
   MetaNetX MNXR96932 Closed in the default model.

1711. MAR07524
   chondroitin sulfate C (GalNAc6S-GlcA) proteoglycan [extracellular] => chondroitin sulfate C (GalNAc6S-GlcA) proteoglycan [lysosome]
   MetaNetX MNXR96932

1712. MAR07539
   chondroitin sulfate D (GlcNAc6S-GlcA2S) proteoglycan [Golgi apparatus] => chondroitin sulfate D (GlcNAc6S-GlcA2S) proteoglycan [extracellular]
   MetaNetX MNXR96933 Closed in the default model.

1713. MAR07540
   chondroitin sulfate D (GlcNAc6S-GlcA2S) proteoglycan [extracellular] => chondroitin sulfate D (GlcNAc6S-GlcA2S) proteoglycan [lysosome]
   MetaNetX MNXR96933

1714. MAR07555
   chondroitin sulfate E (GalNAc4,6diS-GlcA) proteoglycan [Golgi apparatus] => chondroitin sulfate E (GalNAc4,6diS-GlcA) proteoglycan [extracellular]
   MetaNetX MNXR96934 Closed in the default model.

1715. MAR07556
   chondroitin sulfate E (GalNAc4,6diS-GlcA) proteoglycan [extracellular] => chondroitin sulfate E (GalNAc4,6diS-GlcA) proteoglycan [lysosome]
   MetaNetX MNXR96934

1716. MAR07579
   PA6 [Golgi apparatus] => PA6 [extracellular]
   MetaNetX MNXR104153

1717. MAR07581
   PA6 [extracellular] => PA6 [lysosome]
   MetaNetX MNXR104153

1718. MAR07583
   n2m2nmasn [Golgi apparatus] <=> n2m2nmasn [extracellular]
   MetaNetX MNXR101795

1719. MAR07584
   n2m2nmasn [extracellular] => n2m2nmasn [lysosome]
   MetaNetX MNXR101795

1720. MAR07608
   2-acetyl-1-alkyl-sn-glycero-3-phosphocholine [cytosol] <=> 2-acetyl-1-alkyl-sn-glycero-3-phosphocholine [extracellular]
   MetaNetX MNXR102327

1721. MAR07609
   1-organyl-2-lyso-sn-glycero-3-phosphocholine [cytosol] => 1-organyl-2-lyso-sn-glycero-3-phosphocholine [extracellular] Closed in the default model.

1722. MAR07634
   3 5-hydroxy-L-tryptophan [cytosol] + 2 ATP [cytosol] + 2 H2O [cytosol] => 3 5-hydroxy-L-tryptophan [extracellular] + 2 ADP [cytosol] + 2 H+ [cytosol] + 2 Pi [cytosol]
   Genes: SLC18A1 or SLC18A2
   MetaNetX MNXR95084

1723. MAR07635
   3 adrenaline [cytosol] + 2 ATP [cytosol] + 2 H2O [cytosol] => 2 ADP [cytosol] + 3 adrenaline [extracellular] + 2 H+ [cytosol] + 2 Pi [cytosol]
   Genes: SLC18A1 or SLC18A2
   MetaNetX MNXR95488

1724. MAR07679
   1-methylnicotinamide [cytosol] + ATP [cytosol] + H2O [cytosol] => 1-methylnicotinamide [extracellular] + ADP [cytosol] + H+ [cytosol] + Pi [cytosol]
   MetaNetX MNXR94710 Closed in the default model.

1725. MAR09618
   1-methylnicotinamide [cytosol] <=> 1-methylnicotinamide [extracellular]
   Genes: SLC22A2 or SLC22A1

1726. MAR07680
   cys-gly [extracellular] + 2 H+ [extracellular] => cys-gly [cytosol] + 2 H+ [cytosol]
   Genes: SLC15A1 or SLC15A2 Closed in the default model.

1727. MAR07690
   PNP [cytosol] => PNP [extracellular]
   MetaNetX MNXR95043 Closed in the default model.

1728. MAR07691
   ATP [cytosol] + cAMP [cytosol] + H2O [cytosol] => ADP [cytosol] + cAMP [extracellular] + H+ [cytosol] + Pi [cytosol]
   Genes: ABCC5 or ABCC11 or ABCC4
   MetaNetX MNXR96448

1729. MAR07692
   ATP [cytosol] + cGMP [cytosol] + H2O [cytosol] => ADP [cytosol] + cGMP [extracellular] + H+ [cytosol] + Pi [cytosol]
   Genes: ABCC5 or ABCC11 or ABCC4
   MetaNetX MNXR96659

1730. MAR07735
   heme [cytosol] => heme [extracellular]
   Genes: SLC46A1
   Evidence: PMID 17129779
   MetaNetX MNXR102625 Closed in the default model.

1731. MAR07774
   NAD+ [cytosol] => NAD+ [extracellular]

1732. MAR07781
   ADP [cytosol] => ADP [extracellular]
   MetaNetX MNXR98232

1733. MAR07787
   CTP [cytosol] => CTP [extracellular] Closed in the default model.

1734. MAR07798
   CO [cytosol] <=> CO [extracellular]
   MetaNetX MNXR96863

1735. MAR07896
   ethanolamine [cytosol] <=> ethanolamine [extracellular]
   Rhea 32750, 32747

1736. MAR07898
   ITP [cytosol] <=> ITP [extracellular]

1737. MAR07900
   dITP [cytosol] <=> dITP [extracellular]

1738. MAR07903
   malonate [cytosol] => malonate [extracellular]
   Rhea 33118, 33115 Closed in the default model.

1739. MAR07904
   Na+ [extracellular] + selenate [extracellular] => Na+ [cytosol] + selenate [cytosol]
   Genes: SLC13A1
   MetaNetX MNXR104326

1740. MAR07905
   ADP-ribose [cytosol] => ADP-ribose [extracellular]
   Genes: CD38
   MetaNetX MNXR95481 Closed in the default model.

1741. MAR07906
   dihydroneopterin [cytosol] => dihydroneopterin [extracellular] Closed in the default model.

1742. MAR07961
   6beta-hydroxytestosterone [cytosol] => 6beta-hydroxytestosterone [extracellular]
   MetaNetX MNXR95098 Closed in the default model.

1743. MAR07964
   ATP [cytosol] + estrone-glucuronide [cytosol] + H2O [cytosol] => ADP [cytosol] + estrone-glucuronide [extracellular] + H+ [cytosol] + Pi [cytosol]
   Genes: ABCC3
   MetaNetX MNXR97961

1744. MAR07967
   androsterone-glucuronide [cytosol] + ATP [cytosol] + H2O [cytosol] => ADP [cytosol] + androsterone-glucuronide [extracellular] + H+ [cytosol] + Pi [cytosol]
   Genes: ABCC1
   MetaNetX MNXR95836

1745. MAR07975
   5alpha-dihydrotestosterone-sulfate [cytosol] => 5alpha-dihydrotestosterone-sulfate [extracellular]
   MetaNetX MNXR95059 Closed in the default model.

1746. MAR07979
   testosterone sulfate [cytosol] => testosterone sulfate [extracellular]
   MetaNetX MNXR104958 Closed in the default model.

1747. MAR07982
   ATP [cytosol] + etiocholan-3alpha-ol-17-one 3-glucuronide [cytosol] + H2O [cytosol] => ADP [cytosol] + etiocholan-3alpha-ol-17-one 3-glucuronide [extracellular] + H+ [cytosol] + Pi [cytosol]
   Genes: ABCC1
   MetaNetX MNXR95623

1748. MAR07986
   16-glucuronide-estriol [cytosol] + ATP [cytosol] + H2O [cytosol] => 16-glucuronide-estriol [extracellular] + ADP [cytosol] + H+ [cytosol] + Pi [cytosol]
   Genes: ABCC1
   MetaNetX MNXR97958 Closed in the default model.

1749. MAR07990
   5alpha-dihydrotestosterone-glucuronide [cytosol] + ATP [cytosol] + H2O [cytosol] => 5alpha-dihydrotestosterone-glucuronide [extracellular] + ADP [cytosol] + H+ [cytosol] + Pi [cytosol]
   Genes: ABCC1
   MetaNetX MNXR95056 Closed in the default model.

1750. MAR07994
   vitamin D2 [cytosol] <=> vitamin D2 [extracellular]
   MetaNetX MNXR105201

1751. MAR07997
   25-hydroxyvitamin D2 [cytosol] <=> 25-hydroxyvitamin D2 [extracellular]
   MetaNetX MNXR94737

1752. MAR08010
   calcidiol [cytosol] <=> calcidiol [extracellular]
   MetaNetX MNXR94739

1753. MAR08023
   [protein]-L-lysine [cytosol] => [protein]-L-lysine [extracellular] Closed in the default model.

1754. Peptide (Lysine) Nuclear Transport via Diffusion, EC 3.1.4.17
   [protein]-L-lysine [extracellular] => [protein]-L-lysine [nucleus]
   MetaNetX MNXR102489 Closed in the default model.

1755. MAR08024
   [protein]-L-lysine [cytosol] <=> [protein]-L-lysine [nucleus]
   MetaNetX MNXR102489

1756. MAR08031
   debrisoquin [cytosol] <=> debrisoquin [extracellular]
   Genes: SLC22A2
   MetaNetX MNXR97225

1757. MAR08033
   4-hydroxy-debrisoquine [cytosol] <=> 4-hydroxy-debrisoquine [extracellular]
   MetaNetX MNXR95014

1758. MAR08035
   4-nitrocatechol [cytosol] => 4-nitrocatechol [extracellular]
   MetaNetX MNXR94732 Closed in the default model.

1759. MAR08039
   coumarin [cytosol] => coumarin [extracellular]
   MetaNetX MNXR96867 Closed in the default model.

1760. MAR08041
   umbelliferone [cytosol] => umbelliferone [extracellular]
   MetaNetX MNXR100576 Closed in the default model.

1761. MAR08042
   antipyrine [cytosol] <=> antipyrine [extracellular]
   MetaNetX MNXR95847

1762. MAR08044
   edaravone [cytosol] <=> edaravone [extracellular]
   MetaNetX MNXR97518

1763. MAR08045
   omeprazole [cytosol] <=> omeprazole [extracellular]
   MetaNetX MNXR102184

1764. MAR08047
   5-hydroxy-omeprazole [cytosol] <=> 5-hydroxy-omeprazole [extracellular]
   MetaNetX MNXR95079

1765. MAR08048
   paclitaxel [cytosol] => paclitaxel [extracellular]
   MetaNetX MNXR104736 Closed in the default model.

1766. MAR08050
   6-hydroxypaclitaxel [cytosol] => 6-hydroxypaclitaxel [extracellular]
   MetaNetX MNXR100742 Closed in the default model.

1767. MAR08051
   tolbutamide [cytosol] => tolbutamide [extracellular]
   MetaNetX MNXR104915 Closed in the default model.

1768. MAR08053
   4-hydroxy-tolbutamide [cytosol] => 4-hydroxy-tolbutamide [extracellular]
   MetaNetX MNXR95037 Closed in the default model.

1769. MAR08054
   nifedipine [cytosol] => nifedipine [extracellular]
   MetaNetX MNXR101962 Closed in the default model.

1770. MAR08056
   hydroxy-nifedipine [cytosol] => hydroxy-nifedipine [extracellular] Closed in the default model.

1771. MAR08057
   ebastine [cytosol] => ebastine [extracellular]
   MetaNetX MNXR96689 Closed in the default model.

1772. MAR08061
   hydroxylated-ebastine [cytosol] => hydroxylated-ebastine [extracellular]
   MetaNetX MNXR97870 Closed in the default model.

1773. MAR08073
   deoxyribose [cytosol] => deoxyribose [extracellular]
   MetaNetX MNXR97789 Closed in the default model.

1774. MAR08079
   2-methylcitrate [cytosol] <=> 2-methylcitrate [extracellular]
   MetaNetX MNXR94811

1775. MAR08080
   3,4-dihydroxyphenylethyleneglycol [cytosol] <=> 3,4-dihydroxyphenylethyleneglycol [extracellular]
   MetaNetX MNXR94834

1776. MAR08095
   norepinephrine sulfate [cytosol] => norepinephrine sulfate [extracellular]
   MetaNetX MNXR102015

1777. MAR08101
   4-nitrophenyl-sulfate [cytosol] => 4-nitrophenyl-sulfate [extracellular]
   MetaNetX MNXR95041 Closed in the default model.

1778. MAR08103
   4-pyridoxate [cytosol] + ATP [cytosol] + H2O [cytosol] => 4-pyridoxate [extracellular] + ADP [cytosol] + H+ [cytosol] + Pi [cytosol]
   MetaNetX MNXR95053

1779. MAR08104
   5-alpha-dihydrotestosterone [cytosol] <=> 5-alpha-dihydrotestosterone [extracellular]
   MetaNetX MNXR95060

1780. MAR08154
   gal-glcnac-gal-globoside [cytosol] <=> gal-glcnac-gal-globoside [extracellular]
   MetaNetX MNXR99934

1781. MAR08158
   sialyl(1,3)-sialyl(2,6)-galactosylgloboside [cytosol] => sialyl(1,3)-sialyl(2,6)-galactosylgloboside [extracellular]
   MetaNetX MNXR95280 Closed in the default model.

1782. MAR08161
   sialyl(2,3)-sialyl(2,6)-galactosylgloboside [cytosol] => sialyl(2,3)-sialyl(2,6)-galactosylgloboside [extracellular]
   MetaNetX MNXR95282 Closed in the default model.

1783. MAR08164
   disialylgalactosylgloboside [cytosol] => disialylgalactosylgloboside [extracellular]
   MetaNetX MNXR95286 Closed in the default model.

1784. MAR08214
   digalactosylceramidesulfate [cytosol] => digalactosylceramidesulfate [extracellular]
   MetaNetX MNXR97461 Closed in the default model.

1785. MAR08223
   fucosyl-galactosylgloboside [cytosol] => fucosyl-galactosylgloboside [extracellular]
   MetaNetX MNXR99704 Closed in the default model.

1786. MAR08225
   acetyl-CoA [cytosol] <=> acetyl-CoA [Golgi apparatus]
   Genes: SLC33A1
   MetaNetX MNXR95223

1787. MAR08229
   9-O-acetylated-GD3 [cytosol] <=> 9-O-acetylated-GD3 [extracellular]
   MetaNetX MNXR102104

1788. MAR08231
   9-O-acetylated-GT3 [cytosol] <=> 9-O-acetylated-GT3 [extracellular]
   MetaNetX MNXR102106

1789. MAR08240
   sphinganine-1-phosphate [cytosol] <=> sphinganine-1-phosphate [extracellular]
   MetaNetX MNXR104482

1790. MAR08247
   sphingosylphosphorylcholine [cytosol] => sphingosylphosphorylcholine [extracellular]
   MetaNetX MNXR104479 Closed in the default model.

1791. MAR08253
   galgalgalthcrm heparan sulfate [cytosol] <=> galgalgalthcrm heparan sulfate [extracellular]
   MetaNetX MNXR99974

Subsystem: Transport reactions